Metabolic pathways - Corynebacterium genitalium (part 1 of 5)
KEGG pathway cgp01100
Organism: Corynebacterium genitalium (Prokaryotes > Bacteria > Actinomycetota > Corynebacterium)
Projected from a reference pathway through KEGG orthologs, so not all of it need apply to this organism.
Class: Pathway map

[Citrate cycle (TCA cycle, Krebs cycle) (module M00009, complete in this genome)]
Step 1: Acetyl-CoA + Oxaloacetate <=> Citrate. Citrate + CoA <=> Acetyl-CoA + H2O + Oxaloacetate (R00351, EC 2.3.3.1). Catalysed by citrate synthase: KBP53_03360.
Step 2: Citrate <=> Isocitrate. Citrate <=> cis-Aconitate + H2O (R01325, EC 4.2.1.3). Catalysed by aconitate hydratase A / 2-methylisocitrate dehydratase: acnA (KBP53_06130). Then: Isocitrate <=> cis-Aconitate + H2O (R01900, EC 4.2.1.3). Catalysed by aconitate hydratase A / 2-methylisocitrate dehydratase: acnA. Alternatively: Citrate <=> Isocitrate (R01324, EC 4.2.1.3). Catalysed by aconitate hydratase A / 2-methylisocitrate dehydratase: acnA.
Step 3: Isocitrate <=> 2-Oxoglutarate. Isocitrate + NADP+ <=> Oxalosuccinate + NADPH + H+ (R01899, EC 1.1.1.42). Catalysed by isocitrate dehydrogenase: KBP53_02240. Then: Oxalosuccinate <=> 2-Oxoglutarate + CO2 (R00268, EC 1.1.1.42). Catalysed by isocitrate dehydrogenase: KBP53_02240. Alternatively: Isocitrate + NADP+ <=> 2-Oxoglutarate + CO2 + NADPH + H+ (R00267, EC 1.1.1.42). Catalysed by isocitrate dehydrogenase: KBP53_02240.
Step 4: 2-Oxoglutarate + Enzyme N6-(lipoyl)lysine => [Dihydrolipoyllysine-residue succinyltransferase] S-succinyldihydrolipoyllysine. 2-Oxoglutarate + Thiamin diphosphate <=> 3-Carboxy-1-hydroxypropyl-ThPP + CO2 (R00621, EC 1.2.4.2). Catalysed by multifunctional 2-oxoglutarate metabolism enzyme: KBP53_04545. Then: 3-Carboxy-1-hydroxypropyl-ThPP + Enzyme N6-(lipoyl)lysine <=> [Dihydrolipoyllysine-residue succinyltransferase] S-succinyldihydrolipoyllysine + Thiamin diphosphate (R03316, EC 1.2.4.2). Catalysed by multifunctional 2-oxoglutarate metabolism enzyme: KBP53_04545. Alternatively: 2-Oxoglutarate + Enzyme N6-(lipoyl)lysine <=> [Dihydrolipoyllysine-residue succinyltransferase] S-succinyldihydrolipoyllysine + CO2 (R01700, EC 1.2.4.2). Catalysed by multifunctional 2-oxoglutarate metabolism enzyme: KBP53_04545.
Step 5: [Dihydrolipoyllysine-residue succinyltransferase] S-succinyldihydrolipoyllysine => Succinyl-CoA + Enzyme N6-(dihydrolipoyl)lysine. Succinyl-CoA + Enzyme N6-(dihydrolipoyl)lysine <=> CoA + [Dihydrolipoyllysine-residue succinyltransferase] S-succinyldihydrolipoyllysine (R02570, EC 2.3.1.61). Catalysed by multifunctional 2-oxoglutarate metabolism enzyme: KBP53_04545.
Step 6: Enzyme N6-(dihydrolipoyl)lysine <=> Enzyme N6-(lipoyl)lysine. Enzyme N6-(dihydrolipoyl)lysine + NAD+ <=> Enzyme N6-(lipoyl)lysine + NADH + H+ (R07618, EC 1.8.1.4). Catalysed by dihydrolipoyl dehydrogenase: lpdA (KBP53_01125).
Step 7: Succinyl-CoA <=> Succinate. Succinyl-CoA + Acetate <=> Acetyl-CoA + Succinate (R10343, EC 2.8.3.18). Catalysed by succinyl-CoA:acetate CoA-transferase: KBP53_09510.
Step 8: Succinate <=> Fumarate. Quinone + Succinate <=> Hydroquinone + Fumarate (R02164, EC 1.3.5.1). Catalysed by succinate dehydrogenase flavoprotein subunit: KBP53_01145; succinate dehydrogenase iron-sulfur subunit: KBP53_01150; succinate dehydrogenase cytochrome b subunit: KBP53_01140.
Step 9: Fumarate <=> (S)-Malate. (S)-Malate <=> Fumarate + H2O (R01082, EC 4.2.1.2). Catalysed by fumarate hydratase, class II: KBP53_04100.
Step 10: (S)-Malate <=> Oxaloacetate. (S)-Malate + NAD+ <=> Oxaloacetate + NADH + H+ (R00342, EC 1.1.1.37). Catalysed by malate dehydrogenase: KBP53_08795. Alternatively: (S)-Malate + Quinone <=> Oxaloacetate + Hydroquinone (R00361, EC 1.1.5.4). Catalysed by malate dehydrogenase (quinone): mqo (KBP53_07225).

[Tetrahydrofolate biosynthesis, GTP => THF (module M00126, complete in this genome)]
Step 1: GTP <=> Formamidopyrimidine nucleoside triphosphate. GTP + H2O <=> Formamidopyrimidine nucleoside triphosphate (R00428, EC 3.5.4.16). Catalysed by GTP cyclohydrolase IA: folE (KBP53_09855).
Step 2: Formamidopyrimidine nucleoside triphosphate <=> 2,5-Diaminopyrimidine nucleoside triphosphate. Formamidopyrimidine nucleoside triphosphate + H2O <=> 2,5-Diaminopyrimidine nucleoside triphosphate + Formate (R05046, EC 3.5.4.16). Catalysed by GTP cyclohydrolase IA: folE.
Step 3: 2,5-Diaminopyrimidine nucleoside triphosphate <=> 2,5-Diamino-6-(5'-triphosphoryl-3',4'-trihydroxy-2'-oxopentyl)-amino-4-oxopyrimidine (R05048, EC 3.5.4.16). Catalysed by GTP cyclohydrolase IA: folE.
Step 4: 2,5-Diamino-6-(5'-triphosphoryl-3',4'-trihydroxy-2'-oxopentyl)-amino-4-oxopyrimidine <=> 7,8-Dihydroneopterin 3'-triphosphate. 7,8-Dihydroneopterin 3'-triphosphate + H2O <=> 2,5-Diamino-6-(5'-triphosphoryl-3',4'-trihydroxy-2'-oxopentyl)-amino-4-oxopyrimidine (R04639, EC 3.5.4.16). Catalysed by GTP cyclohydrolase IA: folE.
Step 5: 7,8-Dihydroneopterin 3'-triphosphate <=> Dihydroneopterin phosphate. Reaction R04638. No gene is listed for this step.
Step 6: Dihydroneopterin phosphate <=> 7,8-Dihydroneopterin. Reaction R04621. No gene is listed for this step.
Alternative to steps 5-6: 7,8-Dihydroneopterin 3'-triphosphate <=> 7,8-Dihydroneopterin. 7,8-Dihydroneopterin 3'-triphosphate + 3 H2O <=> 7,8-Dihydroneopterin + 3 Orthophosphate (R04620, EC 3.1.3.1). Catalysed by alkaline phosphatase D: KBP53_08715.
Step 7: 7,8-Dihydroneopterin <=> 6-(Hydroxymethyl)-7,8-dihydropterin. 7,8-Dihydroneopterin <=> Glycolaldehyde + 6-(Hydroxymethyl)-7,8-dihydropterin (R03504, EC 4.1.2.25). Catalysed by 7,8-dihydroneopterin aldolase/epimerase/oxygenase: folB (KBP53_09845).
Step 8: 6-(Hydroxymethyl)-7,8-dihydropterin <=> 6-Hydroxymethyl-7,8-dihydropterin diphosphate. ATP + 6-(Hydroxymethyl)-7,8-dihydropterin <=> AMP + 6-Hydroxymethyl-7,8-dihydropterin diphosphate (R03503, EC 2.7.6.3). Catalysed by 2-amino-4-hydroxy-6-hydroxymethyldihydropteridine diphosphokinase: folK (KBP53_09840).
Step 9: From the product of step 7: 6-(Hydroxymethyl)-7,8-dihydropterin <=> Dihydropteroate. 6-(Hydroxymethyl)-7,8-dihydropterin + 4-Aminobenzoate <=> Dihydropteroate + H2O (R03066, EC 2.5.1.15). Catalysed by dihydropteroate synthase: folP (KBP53_04460), folP (KBP53_09850).
Step 10: From the product of step 8: 6-Hydroxymethyl-7,8-dihydropterin diphosphate <=> Dihydropteroate. 6-Hydroxymethyl-7,8-dihydropterin diphosphate + 4-Aminobenzoate <=> Diphosphate + Dihydropteroate (R03067, EC 2.5.1.15). Catalysed by dihydropteroate synthase: folP.
Step 11: Dihydropteroate <=> Dihydrofolate. ATP + Dihydropteroate + L-Glutamate <=> ADP + Orthophosphate + Dihydrofolate (R02237, EC 6.3.2.12, 6.3.2.17). Catalysed by dihydrofolate synthase / folylpolyglutamate synthase: KBP53_08785.
Step 12: Dihydrofolate <=> Tetrahydrofolate. Tetrahydrofolate + NAD+ <=> Dihydrofolate + NADH + H+ (R00936, EC 1.5.1.3). Catalysed by dihydrofolate reductase: KBP53_03455. Alternatively: Tetrahydrofolate + NADP+ <=> Dihydrofolate + NADPH + H+ (R00939, EC 1.5.1.3). Catalysed by dihydrofolate reductase: KBP53_03455.

[Pentose phosphate pathway (Pentose phosphate cycle) (module M00004, complete in this genome)]
Step 1: beta-D-Glucose 6-phosphate <=> D-Glucono-1,5-lactone 6-phosphate. beta-D-Glucose 6-phosphate + NADP+ <=> D-Glucono-1,5-lactone 6-phosphate + NADPH + H+ (R02736, EC 1.1.1.363, 1.1.1.49). Catalysed by glucose-6-phosphate 1-dehydrogenase: zwf (KBP53_06260). Alternatively: beta-D-Glucose 6-phosphate + NAD+ <=> D-Glucono-1,5-lactone 6-phosphate + NADH + H+ (R10907, EC 1.1.1.363). Catalysed by glucose-6-phosphate 1-dehydrogenase: zwf.
Step 2: D-Glucono-1,5-lactone 6-phosphate <=> 6-Phospho-D-gluconate. D-Glucono-1,5-lactone 6-phosphate + H2O <=> 6-Phospho-D-gluconate (R02035, EC 3.1.1.31). Catalysed by 6-phosphogluconolactonase: pgl (KBP53_06270).
Step 3: 6-Phospho-D-gluconate <=> D-Ribulose 5-phosphate. 6-Phospho-D-gluconate + NADP+ <=> D-Ribulose 5-phosphate + CO2 + NADPH + H+ (R01528, EC 1.1.1.44). Catalysed by 6-phosphogluconate dehydrogenase: gndA (KBP53_05865). Alternatively: 6-Phospho-D-gluconate + NAD+ <=> D-Ribulose 5-phosphate + CO2 + NADH + H+ (R10221, EC 1.1.1.343). Catalysed by 6-phosphogluconate dehydrogenase: gndA.
Step 4: D-Ribulose 5-phosphate <=> D-Xylulose 5-phosphate (R01529, EC 5.1.3.1). Catalysed by ribulose-phosphate 3-epimerase: rpe (KBP53_06340).
Step 5: From the product of step 3: D-Ribulose 5-phosphate <=> D-Ribose 5-phosphate. D-Ribose 5-phosphate <=> D-Ribulose 5-phosphate (R01056, EC 5.3.1.6). Catalysed by ribose 5-phosphate isomerase B: KBP53_08930.
Step 6: D-Ribose 5-phosphate + D-Xylulose 5-phosphate <=> Sedoheptulose 7-phosphate + D-Glyceraldehyde 3-phosphate. Sedoheptulose 7-phosphate + D-Glyceraldehyde 3-phosphate <=> D-Ribose 5-phosphate + D-Xylulose 5-phosphate (R01641, EC 2.2.1.1). Catalysed by transketolase: tkt (KBP53_06250).
Step 7: Sedoheptulose 7-phosphate + D-Glyceraldehyde 3-phosphate <=> D-Erythrose 4-phosphate + D-Fructose 6-phosphate (R08575, EC 2.2.1.2). Catalysed by transaldolase: tal (KBP53_06255).
Step 8: D-Erythrose 4-phosphate + D-Xylulose 5-phosphate <=> D-Fructose 6-phosphate + D-Glyceraldehyde 3-phosphate. D-Fructose 6-phosphate + D-Glyceraldehyde 3-phosphate <=> D-Erythrose 4-phosphate + D-Xylulose 5-phosphate (R01067, EC 2.2.1.1). Catalysed by transketolase: tkt.
Step 9: D-Fructose 6-phosphate <=> alpha-D-Glucose 6-phosphate. alpha-D-Glucose 6-phosphate <=> D-Fructose 6-phosphate (R13199, EC 5.3.1.9). Catalysed by glucose-6-phosphate isomerase: pgi (KBP53_03495).
Step 10: alpha-D-Glucose 6-phosphate <=> beta-D-Glucose 6-phosphate (R02739, EC 5.3.1.9). Catalysed by glucose-6-phosphate isomerase: pgi.

[Valine/isoleucine biosynthesis, pyruvate => valine / 2-oxobutanoate => isoleucine (module M00019, complete in this genome)]
Step 1: Pyruvate <=> (S)-2-Acetolactate. (S)-2-Acetolactate + CO2 <=> 2 Pyruvate (R00226, EC 2.2.1.6). Catalysed by acetolactate synthase I/II/III large subunit: KBP53_03675, KBP53_05175; acetolactate synthase I/III small subunit: ilvN (KBP53_05180).
Step 2: (S)-2-Acetolactate <=> 3-Hydroxy-3-methyl-2-oxobutanoic acid (R05071, EC 1.1.1.86). Catalysed by ketol-acid reductoisomerase: ilvC (KBP53_05185).
Step 3: 3-Hydroxy-3-methyl-2-oxobutanoic acid => (R)-2,3-Dihydroxy-3-methylbutanoate. (R)-2,3-Dihydroxy-3-methylbutanoate + NADP+ <=> 3-Hydroxy-3-methyl-2-oxobutanoic acid + NADPH + H+ (R04440, EC 1.1.1.86). Catalysed by ketol-acid reductoisomerase: ilvC.
Alternative to steps 2-3: (S)-2-Acetolactate => (R)-2,3-Dihydroxy-3-methylbutanoate. (R)-2,3-Dihydroxy-3-methylbutanoate + NADP+ <=> (S)-2-Acetolactate + NADPH + H+ (R04439, EC 1.1.1.86). Catalysed by ketol-acid reductoisomerase: ilvC.
Step 4: (R)-2,3-Dihydroxy-3-methylbutanoate <=> 3-Methyl-2-oxobutanoic acid. (R)-2,3-Dihydroxy-3-methylbutanoate <=> 3-Methyl-2-oxobutanoic acid + H2O (R04441, EC 4.2.1.9). Catalysed by dihydroxy-acid dehydratase: ilvD (KBP53_05160).
Step 5: 3-Methyl-2-oxobutanoic acid <=> L-Valine. L-Valine + 2-Oxoglutarate <=> 3-Methyl-2-oxobutanoic acid + L-Glutamate (R01214, EC 2.6.1.42). Catalysed by branched-chain amino acid aminotransferase: KBP53_08005.
Step 6: New starting compound: 2-Oxobutanoate <=> (S)-2-Aceto-2-hydroxybutanoate. Pyruvate + 2-Oxobutanoate <=> (S)-2-Aceto-2-hydroxybutanoate + CO2 (R08648, EC 2.2.1.6). Catalysed by acetolactate synthase I/II/III large subunit: KBP53_03675, KBP53_05175; acetolactate synthase I/III small subunit: ilvN.
Step 7: (S)-2-Aceto-2-hydroxybutanoate <=> (R)-3-Hydroxy-3-methyl-2-oxopentanoate (R05069, EC 1.1.1.86). Catalysed by ketol-acid reductoisomerase: ilvC.
Step 8: (R)-3-Hydroxy-3-methyl-2-oxopentanoate => (R)-2,3-Dihydroxy-3-methylpentanoate. (R)-2,3-Dihydroxy-3-methylpentanoate + NADP+ <=> (R)-3-Hydroxy-3-methyl-2-oxopentanoate + NADPH + H+ (R05068, EC 1.1.1.86). Catalysed by ketol-acid reductoisomerase: ilvC.
Step 9: (R)-2,3-Dihydroxy-3-methylpentanoate <=> (S)-3-Methyl-2-oxopentanoic acid. (R)-2,3-Dihydroxy-3-methylpentanoate <=> (S)-3-Methyl-2-oxopentanoic acid + H2O (R05070, EC 4.2.1.9). Catalysed by dihydroxy-acid dehydratase: ilvD.
Step 10: (S)-3-Methyl-2-oxopentanoic acid <=> L-Isoleucine. L-Isoleucine + 2-Oxoglutarate <=> (S)-3-Methyl-2-oxopentanoic acid + L-Glutamate (R02199, EC 2.6.1.42). Catalysed by branched-chain amino acid aminotransferase: KBP53_08005.

[De novo purine biosynthesis, PRPP + glutamine => IMP (module M00048, complete in this genome)]
Step 1: 5-Phospho-alpha-D-ribose 1-diphosphate + L-Glutamine <=> 5-Phosphoribosylamine. 5-Phosphoribosylamine + Diphosphate + L-Glutamate <=> L-Glutamine + 5-Phospho-alpha-D-ribose 1-diphosphate + H2O (R01072, EC 2.4.2.14). Catalysed by amidophosphoribosyltransferase: purF (KBP53_09580).
Step 2: 5-Phosphoribosylamine <=> 5'-Phosphoribosylglycinamide. ATP + 5-Phosphoribosylamine + Glycine <=> ADP + Orthophosphate + 5'-Phosphoribosylglycinamide (R04144, EC 6.3.4.13). Catalysed by phosphoribosylamine---glycine ligase: purD (KBP53_09660).
Step 3: 5'-Phosphoribosylglycinamide <=> 5'-Phosphoribosyl-N-formylglycinamide. 10-Formyltetrahydrofolate + 5'-Phosphoribosylglycinamide <=> Tetrahydrofolate + 5'-Phosphoribosyl-N-formylglycinamide (R04325, EC 2.1.2.2). Catalysed by phosphoribosylglycinamide formyltransferase 1: purN (KBP53_03535).
Step 4: 5'-Phosphoribosyl-N-formylglycinamide <=> 2-(Formamido)-N1-(5'-phosphoribosyl)acetamidine. ATP + 5'-Phosphoribosyl-N-formylglycinamide + L-Glutamine + H2O <=> ADP + Orthophosphate + 2-(Formamido)-N1-(5'-phosphoribosyl)acetamidine + L-Glutamate (R04463, EC 6.3.5.3). Catalysed by phosphoribosylformylglycinamidine synthase subunit PurS: purS (KBP53_09615); phosphoribosylformylglycinamidine synthase subunit PurQ / glutaminase: purQ (KBP53_09610); phosphoribosylformylglycinamidine synthase subunit PurL: purL (KBP53_09605).
Step 5: 2-(Formamido)-N1-(5'-phosphoribosyl)acetamidine <=> Aminoimidazole ribotide. ATP + 2-(Formamido)-N1-(5'-phosphoribosyl)acetamidine <=> ADP + Orthophosphate + Aminoimidazole ribotide (R04208, EC 6.3.3.1). Catalysed by phosphoribosylformylglycinamidine cyclo-ligase: purM (KBP53_09575).
Step 6: Aminoimidazole ribotide <=> 5-Carboxyamino-1-(5-phospho-D-ribosyl)imidazole. ATP + Aminoimidazole ribotide + HCO3- <=> ADP + Orthophosphate + 5-Carboxyamino-1-(5-phospho-D-ribosyl)imidazole (R07404, EC 6.3.4.18). Catalysed by 5-(carboxyamino)imidazole ribonucleotide synthase: KBP53_02680.
Step 7: 5-Carboxyamino-1-(5-phospho-D-ribosyl)imidazole <=> 1-(5-Phospho-D-ribosyl)-5-amino-4-imidazolecarboxylate (R07405, EC 5.4.99.18). Catalysed by 5-(carboxyamino)imidazole ribonucleotide mutase: purE (KBP53_02685).
Step 8: 1-(5-Phospho-D-ribosyl)-5-amino-4-imidazolecarboxylate <=> 1-(5'-Phosphoribosyl)-5-amino-4-(N-succinocarboxamide)-imidazole. ATP + 1-(5-Phospho-D-ribosyl)-5-amino-4-imidazolecarboxylate + L-Aspartate <=> ADP + Orthophosphate + 1-(5'-Phosphoribosyl)-5-amino-4-(N-succinocarboxamide)-imidazole (R04591, EC 6.3.2.6). Catalysed by phosphoribosylaminoimidazole-succinocarboxamide synthase: KBP53_09645.
Step 9: 1-(5'-Phosphoribosyl)-5-amino-4-(N-succinocarboxamide)-imidazole <=> 1-(5'-Phosphoribosyl)-5-amino-4-imidazolecarboxamide. 1-(5'-Phosphoribosyl)-5-amino-4-(N-succinocarboxamide)-imidazole <=> Fumarate + 1-(5'-Phosphoribosyl)-5-amino-4-imidazolecarboxamide (R04559, EC 4.3.2.2). Catalysed by adenylosuccinate lyase: purB (KBP53_09655).
Step 10: 1-(5'-Phosphoribosyl)-5-amino-4-imidazolecarboxamide <=> 1-(5'-Phosphoribosyl)-5-formamido-4-imidazolecarboxamide. 10-Formyltetrahydrofolate + 1-(5'-Phosphoribosyl)-5-amino-4-imidazolecarboxamide <=> Tetrahydrofolate + 1-(5'-Phosphoribosyl)-5-formamido-4-imidazolecarboxamide (R04560, EC 2.1.2.3). Catalysed by phosphoribosylaminoimidazolecarboxamide formyltransferase / IMP cyclohydrolase: purH (KBP53_03540).
Step 11: 1-(5'-Phosphoribosyl)-5-formamido-4-imidazolecarboxamide <=> IMP. IMP + H2O <=> 1-(5'-Phosphoribosyl)-5-formamido-4-imidazolecarboxamide (R01127, EC 3.5.4.10). Catalysed by phosphoribosylaminoimidazolecarboxamide formyltransferase / IMP cyclohydrolase: purH.

[Glycolysis (Embden-Meyerhof pathway), glucose => pyruvate (module M00001, complete in this genome)]
Step 1: alpha-D-Glucose <=> alpha-D-Glucose 6-phosphate. ATP + alpha-D-Glucose <=> ADP + alpha-D-Glucose 6-phosphate (R01786, EC 2.7.1.2). Catalysed by glucokinase: KBP53_07930. Alternatively: Polyphosphate + alpha-D-Glucose <=> Polyphosphate + alpha-D-Glucose 6-phosphate (R02189, EC 2.7.1.63). Catalysed by polyphosphate glucokinase: KBP53_06825.
Step 2: alpha-D-Glucose 6-phosphate <=> D-Fructose 6-phosphate. Reaction R13199 (pgi), as in step 9 of module M00004.
Step 3: D-Fructose 6-phosphate <=> D-Fructose 1,6-bisphosphate. ATP + D-Fructose 6-phosphate <=> ADP + D-Fructose 1,6-bisphosphate (R00756, EC 2.7.1.11). Catalysed by ATP-dependent phosphofructokinase / diphosphate-dependent phosphofructokinase: KBP53_05085.
Step 4: D-Fructose 1,6-bisphosphate <=> Glycerone phosphate + D-Glyceraldehyde 3-phosphate (R01068, EC 4.1.2.13). Catalysed by fructose-bisphosphate aldolase, class II: fbaA (KBP53_10160).
Step 5: Glycerone phosphate <=> D-Glyceraldehyde 3-phosphate. D-Glyceraldehyde 3-phosphate <=> Glycerone phosphate (R01015, EC 5.3.1.1). Catalysed by triosephosphate isomerase (TIM): tpiA (KBP53_06280).
Step 6: D-Glyceraldehyde 3-phosphate <=> 3-Phospho-D-glyceroyl phosphate. D-Glyceraldehyde 3-phosphate + Orthophosphate + NAD+ <=> 3-Phospho-D-glyceroyl phosphate + NADH + H+ (R01061, EC 1.2.1.12). Catalysed by glyceraldehyde 3-phosphate dehydrogenase (phosphorylating): KBP53_03800, gap (KBP53_06290).
Step 7: 3-Phospho-D-glyceroyl phosphate <=> 3-Phospho-D-glycerate. ATP + 3-Phospho-D-glycerate <=> ADP + 3-Phospho-D-glyceroyl phosphate (R01512, EC 2.7.2.3). Catalysed by phosphoglycerate kinase: KBP53_06285.
Step 8: 3-Phospho-D-glycerate <=> 2-Phospho-D-glycerate. 2-Phospho-D-glycerate <=> 3-Phospho-D-glycerate (R01518, EC 5.4.2.11). Catalysed by 2,3-bisphosphoglycerate-dependent phosphoglycerate mutase: KBP53_01220.
Step 9: 2-Phospho-D-glycerate <=> Phosphoenolpyruvate. 2-Phospho-D-glycerate <=> Phosphoenolpyruvate + H2O (R00658, EC 4.2.1.11). Catalysed by enolase 1/2/3: eno (KBP53_08320).
Step 10: Phosphoenolpyruvate <=> Pyruvate. ATP + Pyruvate <=> ADP + Phosphoenolpyruvate (R00200, EC 2.7.1.40). Catalysed by pyruvate kinase: pyk (KBP53_07530).

[Histidine biosynthesis, PRPP => histidine (module M00026, complete in this genome)]
Step 1: 5-Phospho-alpha-D-ribose 1-diphosphate <=> 1-(5-Phospho-D-ribosyl)-ATP. 1-(5-Phospho-D-ribosyl)-ATP + Diphosphate <=> ATP + 5-Phospho-alpha-D-ribose 1-diphosphate (R01071, EC 2.4.2.17). Catalysed by ATP phosphoribosyltransferase: hisG (KBP53_06025).
Step 2: 1-(5-Phospho-D-ribosyl)-ATP <=> Phosphoribosyl-AMP. 1-(5-Phospho-D-ribosyl)-ATP + H2O <=> Phosphoribosyl-AMP + Diphosphate (R04035, EC 3.6.1.31). Catalysed by phosphoribosyl-ATP pyrophosphohydrolase: KBP53_06030.
Step 3: Phosphoribosyl-AMP <=> 5-(5-Phospho-D-ribosylaminoformimino)-1-(5-phosphoribosyl)-imidazole-4-carboxamide. Phosphoribosyl-AMP + H2O <=> 5-(5-Phospho-D-ribosylaminoformimino)-1-(5-phosphoribosyl)-imidazole-4-carboxamide (R04037, EC 3.5.4.19). Catalysed by phosphoribosyl-AMP cyclohydrolase: hisI (KBP53_07550).
Step 4: 5-(5-Phospho-D-ribosylaminoformimino)-1-(5-phosphoribosyl)-imidazole-4-carboxamide <=> N-(5'-Phospho-D-1'-ribulosylformimino)-5-amino-1-(5''-phospho-D-ribosyl)-4-imidazolecarboxamide (R04640, EC 5.3.1.16). Catalysed by phosphoribosyl isomerase A: priA (KBP53_07565).
Step 5: N-(5'-Phospho-D-1'-ribulosylformimino)-5-amino-1-(5''-phospho-D-ribosyl)-4-imidazolecarboxamide <=> D-erythro-1-(Imidazol-4-yl)glycerol 3-phosphate. N-(5'-Phospho-D-1'-ribulosylformimino)-5-amino-1-(5''-phospho-D-ribosyl)-4-imidazolecarboxamide + L-Glutamine <=> D-erythro-1-(Imidazol-4-yl)glycerol 3-phosphate + 1-(5'-Phosphoribosyl)-5-amino-4-imidazolecarboxamide + L-Glutamate (R04558, EC 4.3.2.10). Catalysed by imidazole glycerol-phosphate synthase subunit HisF: hisF (KBP53_07555); imidazole glycerol-phosphate synthase subunit HisH: hisH (KBP53_07570).
Step 6: D-erythro-1-(Imidazol-4-yl)glycerol 3-phosphate <=> 3-(Imidazol-4-yl)-2-oxopropyl phosphate. D-erythro-1-(Imidazol-4-yl)glycerol 3-phosphate <=> 3-(Imidazol-4-yl)-2-oxopropyl phosphate + H2O (R03457, EC 4.2.1.19). Catalysed by imidazoleglycerol-phosphate dehydratase: hisB (KBP53_07595).
Step 7: 3-(Imidazol-4-yl)-2-oxopropyl phosphate <=> L-Histidinol phosphate. L-Histidinol phosphate + 2-Oxoglutarate <=> 3-(Imidazol-4-yl)-2-oxopropyl phosphate + L-Glutamate (R03243, EC 2.6.1.9). Catalysed by histidinol-phosphate aminotransferase: KBP53_00570, KBP53_07600.
Step 8: L-Histidinol phosphate <=> L-Histidinol. L-Histidinol phosphate + H2O <=> L-Histidinol + Orthophosphate (R03013, EC 3.1.3.15). Catalysed by histidinol-phosphatase: hisN (KBP53_03145).
Step 9: L-Histidinol <=> L-Histidinal. L-Histidinol + NAD+ <=> L-Histidinal + NADH + H+ (R03012, EC 1.1.1.23). Catalysed by histidinol dehydrogenase: hisD (KBP53_07605).
Step 10: L-Histidinal <=> L-Histidine. L-Histidinal + H2O + NAD+ <=> L-Histidine + NADH + H+ (R01163, EC 1.1.1.23). Catalysed by histidinol dehydrogenase: hisD.

[Lysine biosynthesis, succinyl-DAP pathway, aspartate => lysine (module M00016, complete in this genome)]
Step 1: L-Aspartate <=> 4-Phospho-L-aspartate. ATP + L-Aspartate <=> ADP + 4-Phospho-L-aspartate (R00480, EC 2.7.2.4). Catalysed by aspartate kinase: KBP53_00775.
Step 2: 4-Phospho-L-aspartate <=> L-Aspartate 4-semialdehyde. L-Aspartate 4-semialdehyde + Orthophosphate + NADP+ <=> 4-Phospho-L-aspartate + NADPH + H+ (R02291, EC 1.2.1.11). Catalysed by aspartate-semialdehyde dehydrogenase: KBP53_00780.
Step 3: L-Aspartate 4-semialdehyde <=> (2S,4S)-4-Hydroxy-2,3,4,5-tetrahydrodipicolinate. L-Aspartate 4-semialdehyde + Pyruvate <=> (2S,4S)-4-Hydroxy-2,3,4,5-tetrahydrodipicolinate + H2O (R10147, EC 4.3.3.7). Catalysed by 4-hydroxy-tetrahydrodipicolinate synthase: dapA (KBP53_07090).
Step 4: (2S,4S)-4-Hydroxy-2,3,4,5-tetrahydrodipicolinate <=> 2,3,4,5-Tetrahydrodipicolinate. 2,3,4,5-Tetrahydrodipicolinate + NAD+ + H2O <=> (2S,4S)-4-Hydroxy-2,3,4,5-tetrahydrodipicolinate + NADH + H+ (R04198, EC 1.17.1.8). Catalysed by 4-hydroxy-tetrahydrodipicolinate reductase: dapB (KBP53_07100). Alternatively: 2,3,4,5-Tetrahydrodipicolinate + NADP+ + H2O <=> (2S,4S)-4-Hydroxy-2,3,4,5-tetrahydrodipicolinate + NADPH + H+ (R04199, EC 1.17.1.8). Catalysed by 4-hydroxy-tetrahydrodipicolinate reductase: dapB.
Step 5: 2,3,4,5-Tetrahydrodipicolinate <=> N-Succinyl-2-L-amino-6-oxoheptanedioate. Succinyl-CoA + 2,3,4,5-Tetrahydrodipicolinate + H2O <=> CoA + N-Succinyl-2-L-amino-6-oxoheptanedioate (R04365, EC 2.3.1.117). Catalysed by 2,3,4,5-tetrahydropyridine-2,6-dicarboxylate N-succinyltransferase: dapD (KBP53_04430), KBP53_04445.
Step 6: N-Succinyl-2-L-amino-6-oxoheptanedioate <=> N-Succinyl-LL-2,6-diaminoheptanedioate. N-Succinyl-LL-2,6-diaminoheptanedioate + 2-Oxoglutarate <=> N-Succinyl-2-L-amino-6-oxoheptanedioate + L-Glutamate (R04475, EC 2.6.1.17). Catalysed by acetylornithine/N-succinyldiaminopimelate aminotransferase: KBP53_05645.
Step 7: N-Succinyl-LL-2,6-diaminoheptanedioate <=> LL-2,6-Diaminoheptanedioate. N-Succinyl-LL-2,6-diaminoheptanedioate + H2O <=> Succinate + LL-2,6-Diaminoheptanedioate (R02734, EC 3.5.1.18). Catalysed by succinyl-diaminopimelate desuccinylase: dapE (KBP53_04450).
Step 8: LL-2,6-Diaminoheptanedioate <=> meso-2,6-Diaminoheptanedioate (R02735, EC 5.1.1.7). Catalysed by diaminopimelate epimerase: dapF (KBP53_06955).
Step 9: meso-2,6-Diaminoheptanedioate <=> L-Lysine. meso-2,6-Diaminoheptanedioate <=> L-Lysine + CO2 (R00451, EC 4.1.1.20). Catalysed by diaminopimelate decarboxylase: lysA (KBP53_04800).

[Gluconeogenesis, oxaloacetate => fructose-6P (module M00003, complete in this genome)]
Step 1: Oxaloacetate <=> Phosphoenolpyruvate. GTP + Oxaloacetate <=> GDP + Phosphoenolpyruvate + CO2 (R00431, EC 4.1.1.32). Catalysed by phosphoenolpyruvate carboxykinase (GTP): KBP53_10490. Alternatively: ITP + Oxaloacetate <=> IDP + Phosphoenolpyruvate + CO2 (R00726, EC 4.1.1.32). Catalysed by phosphoenolpyruvate carboxykinase (GTP): KBP53_10490.
Step 2: Phosphoenolpyruvate <=> 2-Phospho-D-glycerate. Reaction R00658 (eno), as in step 9 of module M00001.
Step 3: 2-Phospho-D-glycerate <=> 3-Phospho-D-glycerate. Reaction R01518 (KBP53_01220), as in step 8 of module M00001.
Step 4: 3-Phospho-D-glycerate <=> 3-Phospho-D-glyceroyl phosphate. Reaction R01512 (KBP53_06285), as in step 7 of module M00001.
Step 5: 3-Phospho-D-glyceroyl phosphate <=> D-Glyceraldehyde 3-phosphate. Reaction R01061 (KBP53_03800, gap), as in step 6 of module M00001.
Step 6: D-Glyceraldehyde 3-phosphate <=> Glycerone phosphate. Reaction R01015 (tpiA), as in step 5 of module M00001.
Step 7: Glycerone phosphate + D-Glyceraldehyde 3-phosphate <=> D-Fructose 1,6-bisphosphate. Reaction R01068 (fbaA), as in step 4 of module M00001.
Step 8: D-Fructose 1,6-bisphosphate <=> D-Fructose 6-phosphate. D-Fructose 1,6-bisphosphate + H2O <=> D-Fructose 6-phosphate + Orthophosphate (R00762, EC 3.1.3.11). Catalysed by fructose-1,6-bisphosphatase II: glpX (KBP53_04105).

[Methionine biosynthesis, aspartate => homoserine => methionine (module M00017, complete in this genome)]
Step 1: L-Aspartate <=> 4-Phospho-L-aspartate. Reaction R00480 (KBP53_00775), as in step 1 of module M00016.
Step 2: 4-Phospho-L-aspartate <=> L-Aspartate 4-semialdehyde. Reaction R02291 (KBP53_00780), as in step 2 of module M00016.
Step 3: L-Aspartate 4-semialdehyde <=> L-Homoserine. L-Homoserine + NAD+ <=> L-Aspartate 4-semialdehyde + NADH + H+ (R01773, EC 1.1.1.3). Catalysed by homoserine dehydrogenase: KBP53_04805. Alternatively: L-Homoserine + NADP+ <=> L-Aspartate 4-semialdehyde + NADPH + H+ (R01775, EC 1.1.1.3). Catalysed by homoserine dehydrogenase: KBP53_04805.
Step 4: L-Homoserine <=> O-Succinyl-L-homoserine. Succinyl-CoA + L-Homoserine <=> CoA + O-Succinyl-L-homoserine (R01777, EC 2.3.1.46). Catalysed by homoserine O-acetyltransferase/O-succinyltransferase: KBP53_02200.
Step 5: O-Succinyl-L-homoserine <=> L-Cystathionine. O-Succinyl-L-homoserine + L-Cysteine <=> L-Cystathionine + Succinate (R03260, EC 2.5.1.48). Catalysed by cystathionine gamma-synthase: KBP53_08945.
Step 6: From the product of step 3: L-Homoserine <=> O-Phospho-L-homoserine. ATP + L-Homoserine <=> ADP + O-Phospho-L-homoserine (R01771, EC 2.7.1.39). Catalysed by homoserine kinase: thrB (KBP53_04810).
Step 7: O-Phospho-L-homoserine <=> L-Cystathionine. Reaction R13363. No gene is listed for this step.
Step 8: L-Cystathionine <=> L-Homocysteine. L-Cystathionine + H2O <=> L-Homocysteine + Ammonia + Pyruvate (R01286, EC 4.4.1.13). Catalysed by cysteine-S-conjugate beta-lyase: KBP53_08500.
Step 9: L-Homocysteine <=> L-Methionine. 5-Methyltetrahydropteroyltri-L-glutamate + L-Homocysteine <=> Tetrahydropteroyltri-L-glutamate + L-Methionine (R04405, EC 2.1.1.14). Catalysed by 5-methyltetrahydropteroyltriglutamate--homocysteine methyltransferase: metE (KBP53_00160).

[C5 isoprenoid biosynthesis, non-mevalonate pathway (module M00096, complete in this genome)]
Step 1: D-Glyceraldehyde 3-phosphate + Pyruvate <=> 1-Deoxy-D-xylulose 5-phosphate. Pyruvate + D-Glyceraldehyde 3-phosphate <=> 1-Deoxy-D-xylulose 5-phosphate + CO2 (R05636, EC 2.2.1.7). Catalysed by 1-deoxy-D-xylulose-5-phosphate synthase: dxs (KBP53_06790).
Step 2: 1-Deoxy-D-xylulose 5-phosphate <=> 2-C-Methyl-D-erythritol 4-phosphate. 2-C-Methyl-D-erythritol 4-phosphate + NADP+ <=> 1-Deoxy-D-xylulose 5-phosphate + NADPH + H+ (R05688, EC 1.1.1.267). Catalysed by 1-deoxy-D-xylulose-5-phosphate reductoisomerase: dxr (KBP53_07280).
Step 3: 2-C-Methyl-D-erythritol 4-phosphate <=> 4-(Cytidine 5'-diphospho)-2-C-methyl-D-erythritol. 2-C-Methyl-D-erythritol 4-phosphate + CTP <=> 4-(Cytidine 5'-diphospho)-2-C-methyl-D-erythritol + Diphosphate (R05633, EC 2.7.7.60). Catalysed by 2-C-methyl-D-erythritol 4-phosphate cytidylyltransferase: ispD (KBP53_09740).
Step 4: 4-(Cytidine 5'-diphospho)-2-C-methyl-D-erythritol <=> 2-Phospho-4-(cytidine 5'-diphospho)-2-C-methyl-D-erythritol. 4-(Cytidine 5'-diphospho)-2-C-methyl-D-erythritol + ATP <=> 2-Phospho-4-(cytidine 5'-diphospho)-2-C-methyl-D-erythritol + ADP (R05634, EC 2.7.1.148). Catalysed by 4-diphosphocytidyl-2-C-methyl-D-erythritol kinase: KBP53_03735.
Step 5: 2-Phospho-4-(cytidine 5'-diphospho)-2-C-methyl-D-erythritol <=> 2-C-Methyl-D-erythritol 2,4-cyclodiphosphate. 2-Phospho-4-(cytidine 5'-diphospho)-2-C-methyl-D-erythritol <=> 2-C-Methyl-D-erythritol 2,4-cyclodiphosphate + CMP (R05637, EC 4.6.1.12). Catalysed by 2-C-methyl-D-erythritol 2,4-cyclodiphosphate synthase: ispF (KBP53_09735).
Step 6: 2-C-Methyl-D-erythritol 2,4-cyclodiphosphate <=> 1-Hydroxy-2-methyl-2-butenyl 4-diphosphate. 2-C-Methyl-D-erythritol 2,4-cyclodiphosphate + 2 Reduced ferredoxin <=> 1-Hydroxy-2-methyl-2-butenyl 4-diphosphate + H2O + 2 Oxidized ferredoxin (R08689, EC 1.17.7.1). Catalysed by (E)-4-hydroxy-3-methylbut-2-enyl-diphosphate synthase: ispG (KBP53_07270). Alternatively: 1-Hydroxy-2-methyl-2-butenyl 4-diphosphate + H2O + Oxidized flavodoxin <=> 2-C-Methyl-D-erythritol 2,4-cyclodiphosphate + Reduced flavodoxin (R10859, EC 1.17.7.3). Catalysed by (E)-4-hydroxy-3-methylbut-2-enyl-diphosphate synthase: ispG.
Step 7: 1-Hydroxy-2-methyl-2-butenyl 4-diphosphate <=> Isopentenyl diphosphate. 1-Hydroxy-2-methyl-2-butenyl 4-diphosphate + 2 Reduced ferredoxin + 2 H+ <=> Isopentenyl diphosphate + 2 Oxidized ferredoxin + H2O (R05884, EC 1.17.7.4). Catalysed by 4-hydroxy-3-methylbut-2-en-1-yl diphosphate reductase: KBP53_04125.
